One subsystem of SRR9275468.asm1 (Gibbons-Lab/2021_microbiome_course_data), a genome-scale metabolic model of an organism or community that the file does not name: 6 reactions and 1 gene.
The model file names no subsystems; reactions are grouped by the subsystem or pathway that their identifiers have in BiGG, VMH, KEGG or MetaCyc, so a group may be only a fragment of its pathway.

- Betaine aldehyde + H2O + NADP+ => Glycine betaine + 2 H+ + NADPH in the cytosol. Betaine-aldehyde dehydrogenase (EC 1.2.1.8), no gene assigned.
- Choline sulfate + H2O => Choline + H+ + Sulfate in the cytosol. CHOLINE-SULFATASE-RXN (EC 3.1.6.6), encoded by k79_361_45.
- L-Carnitine + NAD+ => 3 dehydrocarnitine + H+ + NADH in the cytosol. Carnitine 3 dehydrogenase, no gene assigned.
- 3 dehydrocarnitine + Succinyl-CoA => 3 dehydrocarnitine coenzyme A + Succinate in the cytosol. 3 oxoacid CoA transferase  Succinyl CoA dehydrocarnitine, no gene assigned.
- CoA + 3 dehydrocarnitine coenzyme A <=> Acetyl-CoA + Glycine betaine coenzyme A in the cytosol. Glycine betaine CoA C acetyltransferase, no gene assigned.
- Glycine betaine coenzyme A + H2O => CoA + Glycine betaine + H+ in the cytosol. Glycine betaine CoA thioesterase, no gene assigned.

Subsystem: Alternate Carbon and Nitrogen source, Amines and Polyamines Metabolism